Cardiolipin Biosynthesis CL(14:0/14:0/i-14:0/21:0) (SMP0199198)

Organism: Homo sapiens
Category: Metabolite Pathway / Metabolic

Summary
Cardiolipin (CL) is an important component of the inner mitochondrial membrane where it constitutes about 20% of the total lipid composition. It is essential for the optimal function of numerous enzymes that are involved in mitochondrial energy metabolism (Wikipedia). Cardiolipin biosynthesis occurs mainly in the mitochondria, but there also exists an alternative synthesis route for CDP-diacylglycerol that takes place in the endoplasmic reticulum. This second route may supplement this pathway. All membrane-localized enzymes are coloured dark green in the image. First, dihydroxyacetone phosphate (or glycerone phosphate) from glycolysis is used by the cytosolic enzyme glycerol-3-phosphate dehydrogenase [NAD(+)] to synthesize sn-glycerol 3-phosphate. Second, the mitochondrial outer membrane enzyme glycerol-3-phosphate acyltransferase esterifies an acyl-group to the sn-1 position of sn-glycerol 3-phosphate to form 1-acyl-sn-glycerol 3-phosphate (lysophosphatidic acid or LPA). Third, the enzyme 1-acyl-sn-glycerol-3-phosphate acyltransferase converts LPA into phosphatidic acid (PA or 1,2-diacyl-sn-glycerol 3-phosphate) by esterifying an acyl-group to the sn-2 position of the glycerol backbone. PA is then transferred to the inner mitochondrial membrane to continue cardiolipin synthesis. Fourth, magnesium-dependent phosphatidate cytidylyltransferase catalyzes the conversion of PA into CDP-diacylglycerol. Fifth, CDP-diacylglycerol--glycerol-3-phosphate 3-phosphatidyltransferase synthesizes phosphatidylglycerophosphate (PGP). Sixth, phosphatidylglycerophosphatase and protein-tyrosine phosphatase dephosphorylates PGP to form phosphatidylglycerol (PG). Last, cardiolipin synthase catalyzes the synthesis of cardiolipin by transferring a phosphatidyl group from a second CDP-diacylglycerol to PG. It requires a divalent metal cation cofactor.

Reactions among these elements
1. Dihydroxyacetone phosphate + NADH => Glycerol 3-phosphate + NAD; enzyme: Glycerol-3-phosphate dehydrogenase [NAD(+)], cytoplasmic (GPD1)
2. CDP-DG(14:0/14:0) + Glycerol 3-phosphate => PGP(14:0/14:0) + Cytidine monophosphate; enzyme: CDP-diacylglycerol--glycerol-3-phosphate 3-phosphatidyltransferase, mitochondrial
3. Tetradecanoyl-CoA  + Glycerol 3-phosphate => Coenzyme A + LysoPA(14:0/0:0); enzyme: Glycerol-3-phosphate acyltransferase (GPAM), glycerol-3-phosphate acyltransferase
4. LysoPA(14:0/0:0) + Tetradecanoyl-CoA  => Coenzyme A + PA(14:0/14:0); enzyme: 1-Acyl-sn-glycerol-3-phosphate acyltransferase epsilon

Proteins
Glycerol-3-phosphate dehydrogenase [NAD(+)], cytoplasmic (GPD1, P21695); 1-Acyl-sn-glycerol-3-phosphate acyltransferase epsilon (AGPAT5, Q9NUQ2); Phosphatidate cytidylyltransferase 2 (CDS2, O95674); CDP-diacylglycerol--glycerol-3-phosphate 3-phosphatidyltransferase, mitochondrial (PGS1, Q32NB8); Phosphatidylglycerophosphatase and protein-tyrosine phosphatase 1 (PTPMT1, Q8WUK0); Cardiolipin synthase (CRLS1, Q9UJA2)

Metabolites
CDP-DG(14:0/14:0); Cytidine monophosphate; Cytidine triphosphate; Dihydroxyacetone phosphate; Glycerol 3-phosphate; LysoPA(14:0/0:0); NAD; NADH; PA(14:0/14:0); PG(16:0/16:0); PGP(14:0/14:0); Tetradecanoyl-CoA 

References
PMID 16678169, PMID 21173190, PMID 22409430, PMID 18238778, PMID 16460752, PMID 24549054, PMID 7772607, PMID 14702039, PMID 17974005